C_acetobutylicum (DriesClose/Validation-PaRMMoSaHN): sulfolactate degradation III
Organism: an organism or community that the file does not name
7 reactions and 5 genes.

- 2-Oxoglutarate + L-Aspartate <-> L-Glutamate + Oxaloacetate in the cytosol. L-Aspartate:2-oxoglutarate aminotransferase (EC 2.6.1.1), encoded by BCPNCO_02110 or BCPNCO_05295 or BCPNCO_08855 or BCPNCO_09390 or BCPNCO_12185.
- 2-Oxoglutarate + L-Phenylalanine <-> L-Glutamate + Phenylpyruvate in the cytosol. L-Phenylalanine:2-oxoglutarate aminotransferase (EC 2.6.1.1, 2.6.1.57, 2.6.1.27), encoded by BCPNCO_02110 or BCPNCO_05295 or BCPNCO_08855 or BCPNCO_09390 or BCPNCO_12185.
- 2-Oxoglutarate + L-Tyrosine <-> L-Glutamate + p-hydroxyphenylpyruvate in the cytosol. L-Tyrosine:2-oxoglutarate aminotransferase (EC 2.6.1.1), encoded by BCPNCO_02110 or BCPNCO_05295 or BCPNCO_08855 or BCPNCO_09390 or BCPNCO_12185.
- 2-Oxoglutarate + L-Cysteine <-> L-Glutamate + Mercaptopyruvate in the cytosol. L-Cysteine:2-oxoglutarate aminotransferase (EC 2.6.1.1), encoded by BCPNCO_02110 or BCPNCO_05295 or BCPNCO_08855 or BCPNCO_09390 or BCPNCO_12185.
- 2-Oxoglutarate + L-Cysteate <-> L-Glutamate + 3-Sulfopyruvate in the cytosol. L-Cysteate:2-oxoglutarate aminotransferase (EC 2.6.1.1), encoded by BCPNCO_02110 or BCPNCO_05295 or BCPNCO_08855 or BCPNCO_09390 or BCPNCO_12185.
- 2-Oxoglutarate + 3-Sulfinoalanine <-> L-Glutamate + 3-Sulfinopyruvate in the cytosol. 3-Sulfino-L-alanine:2-oxoglutarate aminotransferase (EC 2.6.1.1), encoded by BCPNCO_02110 or BCPNCO_05295 or BCPNCO_08855 or BCPNCO_09390 or BCPNCO_12185.
- 2-Oxoglutarate + (2S,4R)-2-amino-4-hydroxypentanedioate <-> L-Glutamate + (2R)-2-hydroxy-4-oxopentanedioate in the cytosol. L-erythro-4-Hydroxyglutamate:2-oxoglutarate aminotransferase (EC 2.6.1.1), encoded by BCPNCO_02110 or BCPNCO_05295 or BCPNCO_08855 or BCPNCO_09390 or BCPNCO_12185.